# Cardiolipin Biosynthesis CL(i-15:0/i-17:0/i-19:0/23:0) (PW478180)

Organism: Homo sapiens
Category: Metabolic

## Description
Cardiolipin (CL) is an important component of the inner mitochondrial membrane where it constitutes about 20% of the total lipid composition. It is essential for the optimal function of numerous enzymes that are involved in mitochondrial energy metabolism (Wikipedia). Cardiolipin biosynthesis occurs mainly in the mitochondria, but there also exists an alternative synthesis route for CDP-diacylglycerol that takes place in the endoplasmic reticulum. This second route may supplement this pathway. All membrane-localized enzymes are coloured dark green in the image. First, dihydroxyacetone phosphate (or glycerone phosphate) from glycolysis is used by the cytosolic enzyme glycerol-3-phosphate dehydrogenase [NAD(+)] to synthesize sn-glycerol 3-phosphate. Second, the mitochondrial outer membrane enzyme glycerol-3-phosphate acyltransferase esterifies an acyl-group to the sn-1 position of sn-glycerol 3-phosphate to form 1-acyl-sn-glycerol 3-phosphate (lysophosphatidic acid or LPA). Third, the enzyme 1-acyl-sn-glycerol-3-phosphate acyltransferase converts LPA into phosphatidic acid (PA or 1,2-diacyl-sn-glycerol 3-phosphate) by esterifying an acyl-group to the sn-2 position of the glycerol backbone. PA is then transferred to the inner mitochondrial membrane to continue cardiolipin synthesis. Fourth, magnesium-dependent phosphatidate cytidylyltransferase catalyzes the conversion of PA into CDP-diacylglycerol. Fifth, CDP-diacylglycerol--glycerol-3-phosphate 3-phosphatidyltransferase synthesizes phosphatidylglycerophosphate (PGP). Sixth, phosphatidylglycerophosphatase and protein-tyrosine phosphatase dephosphorylates PGP to form phosphatidylglycerol (PG). Last, cardiolipin synthase catalyzes the synthesis of cardiolipin by transferring a phosphatidyl group from a second CDP-diacylglycerol to PG. It requires a divalent metal cation cofactor.

## Reactions among these elements
1. Dihydroxyacetone phosphate + NADH => Glycerol 3-phosphate + NAD; catalysed by Glycerol-3-phosphate dehydrogenase [NAD(+)], cytoplasmic (GPD1)
2. Isopentadecanoyl-CoA + Glycerol 3-phosphate => Coenzyme A + LysoPA(i-15:0/0:0); catalysed by Glycerol-3-phosphate acyltransferase

## Proteins
Glycerol-3-phosphate dehydrogenase [NAD(+)], cytoplasmic (GPD1, P21695); 1-Acyl-sn-glycerol-3-phosphate acyltransferase epsilon (AGPAT5, Q9NUQ2); Phosphatidate cytidylyltransferase 2 (CDS2, O95674); CDP-diacylglycerol--glycerol-3-phosphate 3-phosphatidyltransferase, mitochondrial (PGS1, Q32NB8); Phosphatidylglycerophosphatase and protein-tyrosine phosphatase 1 (PTPMT1, Q8WUK0); Cardiolipin synthase (CRLS1, Q9UJA2); Glycerol-3-phosphate acyltransferase

## Genes in the diagram
GPAM

## Metabolites
CDP-DG(i-15:0/i-17:0); Coenzyme A; Cytidine monophosphate; Cytidine triphosphate; Dihydroxyacetone phosphate; Glycerol 3-phosphate; Hydrogen Ion; Isoheptadecanoyl-CoA; Isopentadecanoyl-CoA; LysoPA(i-15:0/0:0); NAD; NADH; PA(i-15:0/i-17:0); PG(16:0/16:0); Phosphate; Pyrophosphate; Water

## References
PMID 16678169, PMID 21173190, PMID 22409430, PMID 16460752